A KEGG organism pathway
Organism: Synechococcus sp. RCC307 (Prokaryotes > Bacteria > Cyanobacteriota > Synechococcus)
Derived from the reference map by orthology, which does not show that the pathway is active here.

Reaction sequence 1
1. D-Fructose 6-phosphate => D-Glucosamine 6-phosphate. L-Glutamine + D-Fructose 6-phosphate <=> L-Glutamate + D-Glucosamine 6-phosphate (R00768, EC 2.6.1.16). Catalysed by glutamine---fructose-6-phosphate transaminase (isomerizing): glmS (SynRCC307_0134).
2. D-Glucosamine 6-phosphate <=> alpha-D-Glucosamine 1-phosphate. alpha-D-Glucosamine 1-phosphate <=> D-Glucosamine 6-phosphate (R02060, EC 5.4.2.10). Catalysed by phosphoglucosamine mutase: SynRCC307_2219.
3. alpha-D-Glucosamine 1-phosphate => N-Acetyl-alpha-D-glucosamine 1-phosphate. Acetyl-CoA + alpha-D-Glucosamine 1-phosphate <=> CoA + N-Acetyl-alpha-D-glucosamine 1-phosphate (R05332, EC 2.3.1.157). Catalysed by bifunctional UDP-N-acetylglucosamine pyrophosphorylase / glucosamine-1-phosphate N-acetyltransferase: glmU (SynRCC307_1148).
4. N-Acetyl-alpha-D-glucosamine 1-phosphate => UDP-N-acetyl-alpha-D-glucosamine. UTP + N-Acetyl-alpha-D-glucosamine 1-phosphate <=> Diphosphate + UDP-N-acetyl-alpha-D-glucosamine (R00416, EC 2.7.7.23). Catalysed by bifunctional UDP-N-acetylglucosamine pyrophosphorylase / glucosamine-1-phosphate N-acetyltransferase: glmU.
5. UDP-N-acetyl-alpha-D-glucosamine => UDP-N-acetyl-3-(1-carboxyvinyl)-D-glucosamine. Phosphoenolpyruvate + UDP-N-acetyl-alpha-D-glucosamine <=> UDP-N-acetyl-3-(1-carboxyvinyl)-D-glucosamine + Orthophosphate (R00660, EC 2.5.1.7). Catalysed by UDP-N-acetylglucosamine 1-carboxyvinyltransferase: murA (SynRCC307_0612).
6. UDP-N-acetyl-3-(1-carboxyvinyl)-D-glucosamine => UDP-N-acetylmuramate. UDP-N-acetylmuramate + NAD+ <=> UDP-N-acetyl-3-(1-carboxyvinyl)-D-glucosamine + NADH + H+ (R03191, EC 1.3.1.98). Catalysed by UDP-N-acetylmuramate dehydrogenase: murB (SynRCC307_0026). Alternatively: UDP-N-acetylmuramate + NADP+ <=> UDP-N-acetyl-3-(1-carboxyvinyl)-D-glucosamine + NADPH + H+ (R03192, EC 1.3.1.98). Catalysed by UDP-N-acetylmuramate dehydrogenase: murB.

Reaction sequence 2
1. alpha-D-Glucose => alpha-D-Glucose 6-phosphate. ATP + alpha-D-Glucose <=> ADP + alpha-D-Glucose 6-phosphate (R01786, EC 2.7.1.2). Catalysed by glucokinase: glk (SynRCC307_0944); glucokinase: SynRCC307_0925.
2. alpha-D-Glucose 6-phosphate <=> D-Glucose 1-phosphate. D-Glucose 1-phosphate <=> alpha-D-Glucose 6-phosphate (R00959, EC 5.4.2.2). Catalysed by phosphoglucomutase: pmg (SynRCC307_0402).
3. D-Glucose 1-phosphate <=> UDP-glucose. UTP + D-Glucose 1-phosphate <=> Diphosphate + UDP-glucose (R00289, EC 2.7.7.9). Catalysed by UTP---glucose-1-phosphate uridylyltransferase: SynRCC307_0228.

Reaction sequence 3
1. UDP-glucose => UDP-glucuronate. UDP-glucose + H2O + 2 NAD+ <=> UDP-glucuronate + 2 NADH + 2 H+ (R00286, EC 1.1.1.22). Catalysed by UDPglucose 6-dehydrogenase: ugd (SynRCC307_0187).
2. UDP-glucuronate <=> UDP-D-galacturonate (R01385, EC 5.1.3.6). Catalysed by UDP-glucuronate 4-epimerase: SynRCC307_0185.

Reaction sequence 4 (genes listed for only part of it)
1. D-Fructose 6-phosphate <=> D-Mannose 6-phosphate. D-Mannose 6-phosphate <=> D-Fructose 6-phosphate (R00772, EC 5.3.1.8). Catalysed by mannose-6-phosphate isomerase: SynRCC307_1559; mannose-1-phosphate guanylyltransferase / mannose-6-phosphate isomerase: manC (SynRCC307_0649).
2. D-Mannose 6-phosphate <=> D-Mannose 1-phosphate. Reaction R01818. No gene is listed for this step.
3. D-Mannose 1-phosphate <=> GDP-mannose. GTP + D-Mannose 1-phosphate <=> Diphosphate + GDP-mannose (R00885, EC 2.7.7.13). Catalysed by mannose-1-phosphate guanylyltransferase / mannose-6-phosphate isomerase: manC.

Further reactions
  1,6-Anhydro-N-acetyl-beta-muramate => N-Acetylmuramic acid 6-phosphate. ATP + 1,6-Anhydro-N-acetyl-beta-muramate + H2O <=> ADP + N-Acetylmuramic acid 6-phosphate (R12755, EC 2.7.1.170). Catalysed by anhydro-N-acetylmuramic acid kinase: SynRCC307_0385.
  UDP-glucuronate => UDP-D-xylose. UDP-glucuronate <=> UDP-D-xylose + CO2 (R01384, EC 4.1.1.35). Catalysed by UDP-glucuronate decarboxylase: SynRCC307_0186.
  UDP-glucose <=> UDP-alpha-D-galactose (R00291, EC 5.1.3.2). Catalysed by UDP-glucose 4-epimerase: galE (SynRCC307_0159).
  D-Glucosamine 6-phosphate => D-Fructose 6-phosphate. D-Glucosamine 6-phosphate + H2O <=> D-Fructose 6-phosphate + Ammonia (R00765, EC 3.5.99.6). Catalysed by glucosamine-6-phosphate deaminase: nagB (SynRCC307_1837).
  UDP-N-acetyl-alpha-D-glucosamine <=> UDP-N-acetyl-D-mannosamine (R00420, EC 5.1.3.14). Catalysed by UDP-N-acetylglucosamine 2-epimerase (non-hydrolysing): nfrC (SynRCC307_0714).
  N-Acetyl-D-mannosamine 6-phosphate <=> N-Acetyl-D-glucosamine 6-phosphate. N-Acetyl-D-glucosamine 6-phosphate <=> N-Acetyl-D-mannosamine 6-phosphate (R02087, EC 5.1.3.9). Catalysed by N-acylglucosamine-6-phosphate 2-epimerase: nanE (SynRCC307_0678).
  N-Acetyl-D-glucosamine 6-phosphate => D-Glucosamine 6-phosphate. N-Acetyl-D-glucosamine 6-phosphate + H2O <=> D-Glucosamine 6-phosphate + Acetate (R02059, EC 3.5.1.25). Catalysed by N-acetylglucosamine-6-phosphate deacetylase: nagA (SynRCC307_2264).
  N-Acetylmuramic acid 6-phosphate <=> N-Acetyl-D-glucosamine 6-phosphate. (R)-Lactate + N-Acetyl-D-glucosamine 6-phosphate <=> N-Acetylmuramic acid 6-phosphate + H2O (R08555, EC 4.2.1.126). Catalysed by N-acetylmuramic acid 6-phosphate etherase: SynRCC307_1357.
  alpha-D-Glucose 6-phosphate <=> beta-D-Fructose 6-phosphate (R02740, EC 5.3.1.9). Catalysed by glucose-6-phosphate isomerase: pgi (SynRCC307_1347).
  alpha-D-Glucose 6-phosphate <=> D-Fructose 6-phosphate (R13199, EC 5.3.1.9). Catalysed by glucose-6-phosphate isomerase: pgi.
  D-Glucose 1-phosphate <=> ADP-glucose. ATP + D-Glucose 1-phosphate <=> Diphosphate + ADP-glucose (R00948, EC 2.7.7.27). Catalysed by glucose-1-phosphate adenylyltransferase: glgC (SynRCC307_1253).
  D-Glucose 1-phosphate => dTDP-glucose. dTTP + D-Glucose 1-phosphate <=> Diphosphate + dTDP-glucose (R02328, EC 2.7.7.24). Catalysed by glucose-1-phosphate thymidylyltransferase: rmlA (SynRCC307_0081).
  UDP-glucose => UDP-6-sulfoquinovose. UDP-glucose + Sulfite <=> UDP-6-sulfoquinovose + H2O (R05775, EC 3.13.1.1). Catalysed by UDP-sulfoquinovose synthase: SynRCC307_0054, SynRCC307_0204.
  D-Fructose => D-Fructose 6-phosphate. ATP + D-Fructose <=> ADP + D-Fructose 6-phosphate (R00760, EC 2.7.1.4). Catalysed by fructokinase: csck (SynRCC307_0104).

This pathway is Amino sugar and nucleotide sugar metabolism - Synechococcus sp. RCC307.
KEGG pathway syr00520
Class: Metabolism > Glycan biosynthesis and metabolism

Modules complete in this genome
  UDP-Glc biosynthesis, Glc => UDP-Glc (M00549)
  UDP-GlcNAc biosynthesis, prokaryotes, Fru-6P => UDP-GlcNAc (M00909)
  UDP-MurNAc biosynthesis, Fru-6P => UDP-MurNAc (M00995)
  UDP-GlcA/GalA biosynthesis, UDP-Glc => UDP-GlcA => UDP-GalA (M00999)
